O-Antigen nucleotide sugar biosynthesis - Staphylococcus pseudintermedius ED99
KEGG pathway sdt00541
Organism: Staphylococcus pseudintermedius ED99 (Prokaryotes > Bacteria > Bacilli > Staphylococcus)
Genes are placed on KEGG's reference pathway by orthology. The organism may not use every step.
Class: Metabolism > Glycan biosynthesis and metabolism

## UDP-ManNAcA biosynthesis, UDP-GlcNAc => UDP-ManNAcA (module M01014, complete in this genome)
(1) UDP-N-acetyl-alpha-D-glucosamine <=> UDP-N-acetyl-D-mannosamine (R00420, EC 5.1.3.14). Catalysed by UDP-N-acetylglucosamine 2-epimerase (non-hydrolysing): SPSE_0715.
(2) UDP-N-acetyl-D-mannosamine => UDP-N-acetyl-D-mannosaminouronate. UDP-N-acetyl-D-mannosamine + 2 NAD+ + H2O <=> UDP-N-acetyl-D-mannosaminouronate + 2 NADH + 2 H+ (R03317, EC 1.1.1.336). Catalysed by UDP-N-acetyl-D-mannosaminuronic acid dehydrogenase: SPSE_1756.

## Further reactions
- D-Glucose 1-phosphate <=> UDP-glucose. UTP + D-Glucose 1-phosphate <=> Diphosphate + UDP-glucose (R00289, EC 2.7.7.9). Catalysed by UTP--glucose-1-phosphate uridylyltransferase: galU (SPSE_0217).
- N-Acetyl-alpha-D-glucosamine 1-phosphate => UDP-N-acetyl-alpha-D-glucosamine. UTP + N-Acetyl-alpha-D-glucosamine 1-phosphate <=> Diphosphate + UDP-N-acetyl-alpha-D-glucosamine (R00416, EC 2.7.7.23). Catalysed by bifunctional UDP-N-acetylglucosamine pyrophosphorylase / glucosamine-1-phosphate N-acetyltransferase: glmU (SPSE_2312).

## Other genes on the map
- SPSE_0283: NAD dependent epimerase/dehydratase family protein [K01784; EC 5.1.3.2]
- galE (SPSE_0541): UDP-glucose 4-epimerase [K01784; EC 5.1.3.2]
- manA (SPSE_0675): mannose-6-phosphate isomerase, class I [K01809; EC 5.3.1.8]

## Modules complete in this genome
- UDP-ManNAcA biosynthesis, UDP-GlcNAc => UDP-ManNAcA (M01014)
